AGORA2 Enterococcus faecium 841V03, a genome-scale metabolic model of Enterococcus faecium 841V03: subsystems with one or two reactions

- 2-Hydroxymuconate ⇌ 4-Oxalocrotonate in the cytosol. 4-oxalocrotonate tautomerase (EC 5.3.2.6), encoded by SEU_RS12775.
- 2-Carboxy-2,5-dihydro-5-oxofuran-2-acetate + proton → 5-Oxo-4,5-dihydrofuran-2-acetate + Carbon dioxide in the cytosol. 4-carboxymuconolactone decarboxylase (EC 4.1.1.44), encoded by SEU_RS08240.
Subsystem: Benzoate degradation

- (S)-2-Acetolactate + proton → (R)-Acetoin + Carbon dioxide in the cytosol. acetolactate decarboxylase (EC 4.1.1.5), encoded by SEU_RS08120.
- (R)-Acetoin + Coenzyme A + Nicotinamide adenine dinucleotide ⇌ Acetaldehyde + Acetyl-CoA + proton + Nicotinamide adenine dinucleotide - reduced in the cytosol. acetoin dehydrogenase complex (EC 2.3.1.190), no gene assigned.
Subsystem: Butanoate metabolism

- acyl carrier protein + Acetyl-CoA ⇌ Acetyl-ACP + Coenzyme A in the cytosol. Acetyl Coenzyme A Acp Transacylase (EC 2.3.1.38), encoded by SEU_RS12865 and SEU_RS12885.
- acyl carrier protein + Malonyl-CoA ⇌ Coenzyme A + Malonyl-[acyl-carrier protein] in the cytosol. Malonyl Coenzyme A-Acp Transacylase (EC 2.3.1.85), encoded by SEU_RS12875 or SEU_RS04850.
Subsystem: Fatty acid oxidation

- Holocarboxylase (biotin covalent bound to Lys residue of apoC) + ATP + Bicarbonate → ADP + Carboxybiotin-carboxyl-carrier protein + proton + hydrogenphosphate in the cytosol. biotin-carboxyl-carrier-protein:carbon-dioxide ligase (ADP-forming), encoded by SEU_RS12850 and SEU_RS14565 and unknown gene and SEU_RS12860.
Subsystem: Biotin metabolism

- Coproporphyrinogen III + 2 proton + O2 → 2 Carbon dioxide + 2 Water + Protoporphyrinogen IX in the cytosol. Coproporphyrinogen Oxidase (O2 Required) (EC 1.3.3.3), encoded by SEU_RS08840.
Subsystem: Heme synthesis

- dTTP + D-Glucose 1-phosphate + proton → dTDP-glucose(2-) + Diphosphate in the cytosol. Glucose-1-Phosphate Thymidylyltransferase (EC 2.7.7.24), encoded by SEU_RS13180.
- dTDP-glucose(2-) → dTDP-4-dehydro-6-deoxy-alpha-D-glucose(2-) + Water in the cytosol. DTDPglucose 4, 6-Dehydratase (EC 4.2.1.46), encoded by SEU_RS13170 or SEU_RS13110.
Subsystem: Nucleotide sugar metabolism

- L-Glutamate 5-semialdehyde → 1-Pyrroline-5-carboxylate + Water + proton in the cytosol. L-Glutamate 5-Semialdehyde Dehydratase (Spontaneous), no gene assigned.
- Carbamoyl phosphate + Ornithine ⇌ L-citrulline + proton + hydrogenphosphate in the cytosol. ornithine carbamoyltransferase (EC 2.1.3.3), encoded by 1157425.3.1398_21.peg.
Subsystem: Urea cycle

- Water + Lactulose → D-Fructose + D-Galactose in the cytosol. B-galactosidase (Lactulose), encoded by 1157425.3.1498_13.peg or 1157425.3.1499_14.peg.
Subsystem: Heparan sulfate degradation

- ATP + L-glutamate + tRNA (Glu) → AMP + L-Glutamyl-tRNA(Glu) + Diphosphate in the cytosol. Glutamyl-tRNA synthetase (EC 6.1.1.17), encoded by SEU_RS14260.
Subsystem: tRNA Charging

- Carbon dioxide + Water ⇌ proton + Bicarbonate in the cytosol. Carboxylic Acid Dissociation (EC 4.2.1.1), no gene assigned.
Subsystem: Miscellaneous

- Water + selenomethionine ⇌ 2-Oxobutanoate + Methaneselenol + Ammonium in the cytosol. Cystathionine Gamma-Lyase (EC 4.4.1.1), encoded by 1157425.3.802.peg.
Subsystem: Selenoamino acid metabolism

- Water + Isochorismate → 2,3-Dihydro-2,3-dihydroxybenzoate + Pyruvate in the cytosol. isochorismatase (EC 3.3.2.1), encoded by SEU_RS06000 or SEU_RS09555.
Subsystem: Biosynthesis of siderophore group nonribosomal peptides

- Malonate + proton → Acetate + Carbon dioxide in the cytosol. Malonate decarboxylase (EC 4.1.1.89), encoded by SEU_RS04855 and SEU_RS04865 and unknown genes and SEU_RS04870 and SEU_RS04860.
- Water + Peptide-L-methionine + Oxidized thioredoxin ⇌ Peptide-L-methionine (R)-S-oxide + Reduced thioredoxin in the cytosol. Peptide-methionine thioredoxin-disulfide S-oxidoreductase, encoded by SEU_RS04050.
Subsystem: Others

- Water + Phosphonoacetaldehyde → Acetaldehyde + hydrogenphosphate in the cytosol. phosphonoacetaldehyde hydrolase (EC 3.11.1.1), encoded by SEU_RS08665.
Subsystem: Aminophosphonate metabolism

- Water + Diphosphate → proton + 2 hydrogenphosphate in the cytosol. Inorganic Diphosphatase (EC 3.6.1.1), encoded by SEU_RS11240.
Subsystem: Oxidative phosphorylation

- ATP + Lipoate ⇌ lipoyl-AMP(1-) + Diphosphate in the cytosol. RE1944 (EC 2.3.1.65), encoded by SEU_RS13535.
Subsystem: Lipoate metabolism

- 2 proton + 2 superoxide → Hydrogen peroxide + O2 in the cytosol. Superoxide Dismutase (EC 1.15.1.1), encoded by SEU_RS13005.
- Hydrogen peroxide + Reduced thioredoxin → 2 Water + Oxidized thioredoxin in the cytosol. hydrogen peroxide reductase (thioredoxin) (EC 1.11.1.7), encoded by SEU_RS06940.
Subsystem: ROS detoxification

- dTDP-4-dehydro-6-deoxy-L-mannose(2-) + proton + Nicotinamide adenine dinucleotide phosphate - reduced ⇌ dTDP-L-rhamnose + Nicotinamide adenine dinucleotide phosphate in the cytosol. dTDP-4-dehydrorhamnose reductase, reversible (EC 1.1.1.133), encoded by SEU_RS13165.
Subsystem: Lipopolysaccharide biosynthesis

- proton + Nicotinamide adenine dinucleotide phosphate - reduced + Oxidized thioredoxin ⇌ Nicotinamide adenine dinucleotide phosphate + Reduced thioredoxin in the cytosol. Thioredoxin reductase (EC 1.8.1.9), encoded by SEU_RS16085 or SEU_RS07485.
Subsystem: Sulfur metabolism

- 2-Hydroxy-3-oxopropanoate + proton + Nicotinamide adenine dinucleotide - reduced → D-glycerate + Nicotinamide adenine dinucleotide in the cytosol. tartronate semialdehyde reductase irreversible, encoded by SEU_RS12905.
- 2-Hydroxy-3-oxopropanoate + proton + Nicotinamide adenine dinucleotide phosphate - reduced ⇌ D-glycerate + Nicotinamide adenine dinucleotide phosphate in the cytosol. tartronate semialdehyde reductase, NADP (EC 1.1.1.60), encoded by SEU_RS12905.
Subsystem: Glyoxylate and dicarboxylate metabolism

- ATP + D-glycerate → 3-Phospho-D-glycerate + ADP + proton in the cytosol. ATP:(R)-Glycerate 3-Phosphotransferase Ec:2.7.1.31, encoded by SEU_RS06535 or SEU_RS09200 or SEU_RS14490.
Subsystem: Unassigned